AGORA2 Helicobacter pylori Hp M1: Sulfur metabolism
Organism: Helicobacter pylori Hp M1
5 reactions and 7 genes.
Reactions are grouped by the subsystem they have in other AGORA2 strains.

- S-Alkyl-L-cysteine S-oxide <=> 2-aminoacrylic acid + Alkyl sulfenate in the cytoplasm. S-Alkyl-L-cysteine S-oxide alkyl-sulfenate-lyase, encoded by WP_001242871.1.
- 2 Aryl thiol + Hydroperoxide <=> H2O + alcohol + Oxidized thiol-containing reductant (R-S-S-R) in the cytoplasm. thiol-containing-reductant:hydroperoxide oxidoreductase, encoded by WP_000412952.1.
- Acetoacetate + Coenzyme M + NADP+ <=> CO2 + NADPH + 2-(2-Oxopropylthio)ethanesulfonate in the cytoplasm. 2-mercaptoethanesulfonate,acetoacetate:NADP+ oxidoreductase, encoded by WP_000564385.1.
- H+ + NADPH + Oxidized thioredoxin <=> NADP+ + Reduced thioredoxin in the cytoplasm. Thioredoxin reductase (EC 1.8.1.9), encoded by HPHPM1_RS07635. MetaNetX MNXR84310.
- 2 Reduced glutathione + thiosulfate(2-) <=> Oxidized glutathione + Hydrogen sulfide + Sulfite in the cytoplasm. Thiosulfate thiol sulfurtransferase, encoded by HPHPM1_RS04400 or WP_001147597.1 or HPHPM1_RS06490. MetaNetX MNXR84885.

Genes: WP_001242871.1, WP_000412952.1, WP_000564385.1, HPHPM1_RS07635, HPHPM1_RS04400, WP_001147597.1, HPHPM1_RS06490